One subsystem of 1298594.4 (emmamglass/ProbioticsAndWomensHealth), a genome-scale metabolic model of Veillonella denticariosi JCM 15641: 9 reactions and 17 genes.
The model file names no subsystems; reactions are grouped by the subsystem or pathway that their identifiers have in BiGG, VMH, KEGG or MetaCyc, so a group may be only a fragment of its pathway.
The model names genes by KEGG entries, such as luo:HHL09_07810. These are probably homologs, not this organism's own genes.

- Propionate + ATP <-> Propionyl phosphate + ADP in the cytosol. ATP:propanoate phosphotransferase (EC 2.7.2.1, 2.7.2.15), encoded by vrm:44547418_01313 or luo:HHL09_07810 or achr:C2U31_11105.
- Phosphate + Propionyl-CoA <-> CoA + Propionyl phosphate in the cytosol. PTAALT-RXN (EC 2.3.1.-, 2.3.1.222, 2.3.1.8), encoded by vdn:NCTC11831_01744 or vrm:44547418_01814 or rtg:NCTC13098_06494.
- 1,2-Propanediol + NAD <-> L-Lactaldehyde + NADH + H+ in the cytosol. Propane-1,2-diol:NAD+ oxidoreductase (EC 1.1.1.77), encoded by vpr:Vpar_1772.
- 2-Hydroxybutyrate + NAD <-> NADH + H+ + 2-Oxobutyrate in the cytosol. 2-Hydroxybutyrate:NAD+ oxidoreductase (EC 1.1.1.27), encoded by vrm:44547418_00518.
- CoA + 2-Oxobutyrate <-> Formate + Propionyl-CoA in the cytosol. 2-Oxobutanoate formate lyase (EC 2.3.1.-, 2.3.1.54), encoded by vpr:Vpar_0254 or vrm:44547418_00273.
- 2-Oxopropanal + NADPH + H+ <-> Acetol + NADP in the cytosol. R02528 (EC 1.1.1.-), encoded by vrm:44547418_01741.
- (2S)-propane-1,2-diol -> H2O + Propanal in the cytosol. Propane-1,2-Diol Hydro-Lyase (EC 4.2.1.28), encoded by vdn:NCTC11831_01759 or vdn:NCTC11831_01758 or vdn:NCTC11831_01757.
- NADH + H+ + Propanal <-> Optal + NAD in the cytosol. Propane-1,3-diol:NAD+ 1-oxidoreductase (EC 1.1.1.1, 1.1.1.202), encoded by yel:LC20_02023 or vdn:NCTC11831_01739.
- Malonyl-CoA + Pyruvate <-> Acetyl-CoA + Oxaloacetate in the cytosol. Malonyl-Coa:Pyruvate Carboxytransferase (EC 2.1.3.1), encoded by ars:ADJ73_02380.

Subsystem: Propanoate metabolism